De Novo Triacylglycerol Biosynthesis TG(24:0/20:3(8Z,11Z,14Z)/18:2(9Z,12Z)) (SMP0037024, PW037926)

Organism: Homo sapiens
Category: Metabolite Pathway / Metabolic

Reactions:
1. NADH + Dihydroxyacetone phosphate + Hydrogen Ion => NAD + Glycerol 3-phosphate; catalysed by Glycerol-3-phosphate dehydrogenase [NAD(+)], cytoplasmic (GPD1)
2. Tetracosanoyl-CoA + Glycerol 3-phosphate => Coenzyme A + LPA(24:0/0:0); catalysed by Glycerol-3-phosphate acyltransferase 1, mitochondrial (GPAM)
3. Dihomo-gamma-Linolenoyl-CoA + LPA(24:0/0:0) => Coenzyme A + PA(24:0/20:3(8Z,11Z,14Z)); catalysed by 1-acyl-sn-glycerol-3-phosphate acyltransferase alpha (AGPAT1)
4. Water + PA(24:0/20:3(8Z,11Z,14Z)) => DG(24:0/20:3(8Z,11Z,14Z)/0:0) + Phosphate; catalysed by Phosphatidate phosphatase LPIN1 (LPIN1)
5. Linoleoyl-CoA + DG(24:0/20:3(8Z,11Z,14Z)/0:0) => Coenzyme A + TG(24:0/20:3(8Z,11Z,14Z)/18:2(9Z,12Z)); catalysed by Diacylglycerol O-acyltransferase 1 (DGAT1)

Linked pathways:
Glycolysis via Dihydroxyacetone phosphate

Proteins:
Glycerol-3-phosphate acyltransferase 1, mitochondrial (GPAM, Q9HCL2); Glycerol-3-phosphate dehydrogenase [NAD(+)], cytoplasmic (GPD1, P21695); 1-acyl-sn-glycerol-3-phosphate acyltransferase alpha (AGPAT1, Q99943); Diacylglycerol O-acyltransferase 1 (DGAT1, O75907); Phosphatidate phosphatase LPIN1 (LPIN1, Q14693)

Metabolites:
Coenzyme A; DG(24:0/20:3(8Z,11Z,14Z)/0:0); Dihomo-gamma-Linolenoyl-CoA; Dihydroxyacetone phosphate; Glycerol 3-phosphate; Hydrogen Ion; LPA(24:0/0:0); Linoleoyl-CoA; NAD; NADH; PA(24:0/20:3(8Z,11Z,14Z)); Phosphate; TG(24:0/20:3(8Z,11Z,14Z)/18:2(9Z,12Z)); Tetracosanoyl-CoA; Water

Description:
A triglyceride (TG, triacylglycerol, TAG, or triacylglyceride) is an ester derived from glycerol and three fatty acids. Triglycerides are the main constituents of body fat in humans and other animals, as well as vegetable fat. They are also present in the blood to enable the bidirectional transference of adipose fat and blood glucose from the liver, and are a major component of human skin oils. (Wikipedia) De novo biosynthesis of triglycerides is also known as the phosphatidic acid pathway, and it is mainly associated with the liver and adipose tissue. All membrane-localized enzymes are coloured dark green in the image. First, dihydroxyacetone phosphate (or glycerone phosphate) from glycolysis is used by the cytosolic enzyme glycerol-3-phosphate dehydrogenase [NAD(+)] to synthesize sn-glycerol 3-phosphate. Second, the mitochondrial outer membrane enzyme glycerol-3-phosphate acyltransferase esterifies an acyl-group to the sn-1 position of sn-glycerol 3-phosphate to form 1-acyl-sn-glycerol 3-phosphate (lysophosphatidic acid or LPA). The next three steps are localized to the endoplasmic reticulum membrane. The enzyme 1-acyl-sn-glycerol-3-phosphate acyltransferase converts LPA into phosphatidic acid (1,2-diacyl-sn-glycerol 3-phosphate) by esterifying an acyl-group to the sn-2 position of the glycerol backbone. Next, magnesium-dependent phosphatidate phosphatase catalyzes the conversion of phosphatidic acid into diacylglycerol. Last, the enzyme diacylglycerol O-acyltransferase synthesizes triacylglycerol from diacylglycerol and a fatty acyl-CoA.

References:
PMID 18238778, PMID 21873652, PMID 16214399, PMID 8944226, PMID 24549054, PMID 7772607, PMID 14702039, PMID 17974005